MetaCyc:serotonin and melatonin biosynthesis II in Arabidopsis thaliana
Subsystem of Model Exported from COBRA Toolbox (emilpaulitz/PCM), a genome-scale metabolic model of Arabidopsis thaliana. It holds 7 reactions and 2 genes.

- L-Tryptophan [chloroplast] → Melatonin biosynthesis ex-/import constraint [chloroplast] + L-Tryptophan [cytosol]. transport of tryptophan, no gene assigned.
- Melatonin biosynthesis ex-/import constraint [chloroplast] + Serotonin [cytosol] → Serotonin [chloroplast]. transport of serotonin, no gene assigned.
- [FA0705] CoA 2:0 [Acetyl coenzyme A] + Serotonin → CoA + N-Acetylserotonin in the chloroplast. acetyl-CoA:aralkylamine N-acetyltransferase (EC 2.3.1.87), encoded by NSI [At1g32070] or AT1G26220 [At1g26220]. Rhea 25217, 25218; KEGG R02911; MetaNetX MNXR146465. Imported from aragem model, gpr from Uniprot
- N-Acetylserotonin [chloroplast] → Melatonin precursor export pseudo metabolite [chloroplast] + N-Acetylserotonin [cytosol]. transport of N-Acetylserotonin, no gene assigned.
- Melatonin biosynthesis ex-/import constraint [chloroplast] + 5-Methoxytryptamine [cytosol] → 5-Methoxytryptamine [chloroplast]. transport of 5-methoxytryptamine, no gene assigned.
- [FA0705] CoA 2:0 [Acetyl coenzyme A] + 5-Methoxytryptamine → CoA + Melatonin in the chloroplast. SNAT reaction producing melatonin, encoded by NSI [At1g32070].
- Melatonin [chloroplast] → Melatonin precursor export pseudo metabolite [chloroplast] + Melatonin [cytosol]. transport of melatonin, no gene assigned.